Mada106 (Talon-Jost/SynCom): EXC-STARCH-N27
Organism: an organism or community that the file does not name
14 reactions and 13 genes.

1. ATP phosphohydrolase (protein-secreting) (rxn00062_c0), EC 7.1.2.2, 3.6.3.14
   H2O + ATP → Phosphate + H+ + ADP  (cytosol)
   Genes: (gnl_DSMZ_unitig_0_quiver_consensus_835755_837389 and gnl_DSMZ_unitig_0_quiver_consensus_838410_839861) or gnl_DSMZ_unitig_0_quiver_consensus_1295933_1297354 or gnl_DSMZ_unitig_0_quiver_consensus_262948_262172 or gnl_DSMZ_unitig_0_quiver_consensus_2793258_2794313 or gnl_DSMZ_unitig_0_quiver_consensus_589560_590696 or gnl_DSMZ_unitig_0_quiver_consensus_851419_853269
   KEGG R00086; MetaNetX MNXR96131

2. ATP phosphohydrolase (disaccharide-importing) (rxn05608_c0), EC 7.5.2.1, 3.6.3.19
   H2O [cytosol] + ATP [cytosol] + Amylotriose [extracellular space] → Phosphate [cytosol] + H+ [cytosol] + ADP [cytosol] + Amylotriose [cytosol]
   Genes: gnl_DSMZ_unitig_0_quiver_consensus_1024201_1025178 or gnl_DSMZ_unitig_0_quiver_consensus_2793264_2794337 or gnl_DSMZ_unitig_0_quiver_consensus_589560_590696
   MetaNetX MNXR101358

3. alpha-amylase (rxn09952_c0), EC 3.2.1.1
   Starch ⇌ Dextrin  (cytosol)
   Genes: gnl_DSMZ_unitig_0_quiver_consensus_1512480_1513988 or gnl_DSMZ_unitig_0_quiver_consensus_2127735_2129228

4. alpha or beta glcosidase (acting on maltotridecaose) (rxn90034_c0), EC 3.2.1.1
   Maltotridecaose-e0 + 6 H2O → D-Glucose + 6 Maltose  (extracellular space)
   Genes: gnl_DSMZ_unitig_0_quiver_consensus_1512480_1513988 or gnl_DSMZ_unitig_0_quiver_consensus_2127735_2129228

5. Maltose-ABC transport (rxn05170_c0), EC 3.6.3.18, 3.6.3.19, 3.A.1.1.-
   H2O [cytosol] + ATP [cytosol] + Maltose [extracellular space] → Phosphate [cytosol] + H+ [cytosol] + Maltose [cytosol] + ADP [cytosol]
   Genes: gnl_DSMZ_unitig_0_quiver_consensus_1024201_1025178 or gnl_DSMZ_unitig_0_quiver_consensus_2792398_2793240 or gnl_DSMZ_unitig_0_quiver_consensus_2793264_2794340 or gnl_DSMZ_unitig_0_quiver_consensus_589560_590696
   MetaNetX MNXR101362

6. alpha or beta glcosidase (acting on maltooctaose) (rxn90035_c0), EC 3.2.1.1
   3 H2O + Maltooctaose-e0 → 4 Maltose  (extracellular space)
   Genes: gnl_DSMZ_unitig_0_quiver_consensus_1512480_1513988 or gnl_DSMZ_unitig_0_quiver_consensus_2127735_2129228

7. alpha or beta glcosidase (acting on maltohexose) (rxn90036_c0), EC 3.2.1.1
   2 H2O + Maltohexaose-e0 → 3 Maltose  (extracellular space)
   Genes: gnl_DSMZ_unitig_0_quiver_consensus_1512480_1513988 or gnl_DSMZ_unitig_0_quiver_consensus_2127735_2129228

8. alpha or beta glcosidase (acting on maltoundecaose) (rxn90037_c0), EC 3.2.1.1
   5 H2O + Maltoundecaose-e0 → D-Glucose + 5 Maltose  (extracellular space)
   Genes: gnl_DSMZ_unitig_0_quiver_consensus_1512480_1513988 or gnl_DSMZ_unitig_0_quiver_consensus_2127735_2129228

9. gamma-amylase (exo, acting on n=27 starch) (rxn90038_c0), EC 3.2.1.3
   26 H2O + starch (n=27, 3xalpha1-6, 23xalpha1-4)-e0 → 27 D-Glucose  (extracellular space)

10. gamma-amylase (exo, acting on maltotridecaose) (rxn90039_c0), EC 3.2.1.3
   Maltotridecaose-e0 + 12 H2O → 13 D-Glucose  (extracellular space)

11. gamma-amylase (exo, acting on Maltoundecaose) (rxn90040_c0), EC 3.2.1.3
   10 H2O + Maltoundecaose-e0 → 11 D-Glucose  (extracellular space)

12. gamma-amylase (exo, acting on Maltooctaose) (rxn90041_c0), EC 3.2.1.3
   7 H2O + Maltooctaose-e0 → 8 D-Glucose  (extracellular space)

13. gamma-amylase (exo, acting on Maltohexaose) (rxn90042_c0), EC 3.2.1.3
   5 H2O + Maltohexaose-e0 → 6 D-Glucose  (extracellular space)

14. gamma-amylase (exo, acting on n=19 starch) (rxn90045_c0), EC 3.2.1.3
   18 H2O + starch (n=19, 3xalpha1-6, 15xalpha1-4)-e0 → 19 D-Glucose  (extracellular space)

Genes: gnl_DSMZ_unitig_0_quiver_consensus_835755_837389, gnl_DSMZ_unitig_0_quiver_consensus_838410_839861, gnl_DSMZ_unitig_0_quiver_consensus_1295933_1297354, gnl_DSMZ_unitig_0_quiver_consensus_262948_262172, gnl_DSMZ_unitig_0_quiver_consensus_2793258_2794313, gnl_DSMZ_unitig_0_quiver_consensus_589560_590696, gnl_DSMZ_unitig_0_quiver_consensus_851419_853269, gnl_DSMZ_unitig_0_quiver_consensus_1024201_1025178, gnl_DSMZ_unitig_0_quiver_consensus_2792398_2793240, gnl_DSMZ_unitig_0_quiver_consensus_2793264_2794340, gnl_DSMZ_unitig_0_quiver_consensus_2793264_2794337, gnl_DSMZ_unitig_0_quiver_consensus_1512480_1513988, gnl_DSMZ_unitig_0_quiver_consensus_2127735_2129228